Polyketide sugar unit biosynthesis in Chlorobium limicola (strain DSM 245 / NBRC 103803)
Subsystem of Path2Models BMID000000141153, a genome-scale metabolic model of Chlorobium limicola (strain DSM 245 / NBRC 103803). It holds 4 reactions and 9 genes.
The model assigns no subsystems; reactions are grouped by the KEGG pathway of their KEGG reaction, so a group may be only a fragment of its pathway. Arrows are two-way because the pipeline did not curate directions.

- H(+) + dTDP-4-dehydro-6-deoxy-L-mannose(2-) + NADPH <-> NADP(+) + dTDP-6-deoxy-beta-L-mannose in the intracellular. dTDP-6-deoxy-L-talose:NADP+ 4-oxidoreductase (EC 1.1.1.133, 1.1.1.134), encoded by Clim_1779 or MetaCyc_GHUH_1825_MONOMER. KEGG R02776, R02777.
- dTDP-4-dehydro-6-deoxy-L-mannose(2-) <-> dTDP-4-dehydro-6-deoxy-alpha-D-glucose in the intracellular. dTDP-4-dehydro-6-deoxy-D-glucose 3,5-epimerase (EC 5.1.3.13), encoded by Clim_1780 or MetaCyc_GHUH_1826_MONOMER. KEGG R06514.
- H2O + dTDP-4-dehydro-6-deoxy-alpha-D-glucose <-> dTDP-alpha-D-glucose in the intracellular. dTDPglucose 4,6-hydro-lyase (EC 4.2.1.46), encoded by Clim_1778 or MetaCyc_GHUH_1824_MONOMER. KEGG R06513.
- H(+) + diphosphate(3-) + dTDP-alpha-D-glucose <-> H(+) + dTTP(3-) + alpha-D-glucose 1-phosphate(2-) in the intracellular. dTTP:alpha-D-glucose-1-phosphate thymidylyltransferase (EC 2.7.7.24, 2.7.7.33), encoded by Clim_1640 or Clim_1781 or MetaCyc_GHUH_1827_MONOMER. KEGG R02328.

Genes: Clim_1779, MetaCyc_GHUH_1825_MONOMER, Clim_1780, MetaCyc_GHUH_1826_MONOMER, Clim_1778, MetaCyc_GHUH_1824_MONOMER, Clim_1640, Clim_1781, MetaCyc_GHUH_1827_MONOMER